# Metabolic pathways - Leishmania braziliensis (part 3 of 5)
KEGG pathway lbz01100
Organism: Leishmania braziliensis (Eukaryotes > Protists > Euglenozoa > Kinetoplasts)
Derived from the reference map by orthology, which does not show that the pathway is active here.

[Further reactions]
  trans-Tetradec-2-enoyl-[acp] <=> Tetradecanoyl-[acp]. Tetradecanoyl-[acp] + NAD+ <=> trans-Tetradec-2-enoyl-[acp] + NADH + H+ (R04966, EC 1.3.1.9). Catalysed by enoyl-[acyl-carrier protein] reductase II: LBRM_20_0540, LBRM_21_1500.
  Tetradecanoyl-[acp] + Malonyl-[acyl-carrier protein] <=> 3-Oxohexadecanoyl-[acp]. Tetradecanoyl-[acp] + Malonyl-[acyl-carrier protein] <=> 3-Oxohexadecanoyl-[acp] + CO2 + Acyl-carrier protein (R04968, EC 2.3.1.179). Catalysed by 3-oxoacyl-[acyl-carrier-protein] synthase II: LBRM_33_3000.
  3-Oxohexadecanoyl-[acp] <=> (3R)-3-Hydroxypalmitoyl-[acyl-carrier protein]. (3R)-3-Hydroxypalmitoyl-[acyl-carrier protein] + NADP+ <=> 3-Oxohexadecanoyl-[acp] + NADPH + H+ (R04543, EC 1.1.1.100). Catalysed by 3-oxoacyl-[acyl-carrier protein] reductase: LBRM_27_2650.
  trans-Hexadec-2-enoyl-[acp] <=> Hexadecanoyl-[acp]. Hexadecanoyl-[acp] + NAD+ <=> trans-Hexadec-2-enoyl-[acp] + NADH + H+ (R04969, EC 1.3.1.9). Catalysed by enoyl-[acyl-carrier protein] reductase II: LBRM_20_0540, LBRM_21_1500.
  Cycloartenol <=> 24-Methylidenecycloartanol. Cycloartenol + S-Adenosyl-L-methionine <=> 24-Methylidenecycloartanol + S-Adenosyl-L-homocysteine (R07481, EC 2.1.1.41). Catalysed by sterol 24-C-methyltransferase: LBRM_35_2600.
  Obtusifoliol <=> 4alpha-Methyl-5alpha-ergosta-8,14,24(28)-trien-3beta-ol. Obtusifoliol + 3 [Reduced NADPH---hemoprotein reductase] + 3 Oxygen <=> 4alpha-Methyl-5alpha-ergosta-8,14,24(28)-trien-3beta-ol + Formate + 3 [Oxidized NADPH---hemoprotein reductase] + 4 H2O (R05731, EC 1.14.14.154). Catalysed by sterol 14alpha-demethylase: LBRM_11_0880.
  4alpha-Methyl-5alpha-ergosta-8,14,24(28)-trien-3beta-ol <=> 4alpha-Methylfecosterol. 4alpha-Methyl-5alpha-ergosta-8,14,24(28)-trien-3beta-ol + NADPH + H+ <=> 4alpha-Methylfecosterol + NADP+ (R07483, EC 1.3.1.70). Catalysed by Delta14-sterol reductase: LBRM_32_2550.
  Delta7-Avenasterol <=> 5-Dehydroavenasterol. Delta7-Avenasterol + 2 Ferrocytochrome b5 + Oxygen + 2 H+ <=> 5-Dehydroavenasterol + 2 Ferricytochrome b5 + 2 H2O (R07486, EC 1.14.19.20). Catalysed by Delta7-sterol 5-desaturase: LBRM_23_1420.
  Acetyl-CoA <=> Malonyl-CoA. ATP + Acetyl-CoA + HCO3- <=> ADP + Orthophosphate + Malonyl-CoA (R00742, EC 6.4.1.2). Catalysed by acetyl-CoA carboxylase / biotin carboxylase 1: LBRM_31_3340.
  3-Hydroxypropionyl-CoA <=> Propenoyl-CoA. 3-Hydroxypropionyl-CoA <=> Propenoyl-CoA + H2O (R03045, EC 4.2.1.17). Catalysed by enoyl-CoA hydratase: LBRM_29_2280.
  Lathosterol <=> 7-Dehydrocholesterol. Lathosterol + 2 Ferrocytochrome b5 + Oxygen + 2 H+ <=> 7-Dehydrocholesterol + 2 Ferricytochrome b5 + 2 H2O (R07215, EC 1.14.19.20). Catalysed by Delta7-sterol 5-desaturase: LBRM_23_1420.
  3-Oxo-OPC8-CoA <=> OPC6-CoA. OPC6-CoA + Acetyl-CoA <=> CoA + 3-Oxo-OPC8-CoA (R07891, EC 2.3.1.16). Catalysed by acetyl-CoA acyltransferase: LBRM_23_0840, LBRM_31_1840.
  3-Oxo-OPC6-CoA <=> OPC4-CoA. OPC4-CoA + Acetyl-CoA <=> CoA + 3-Oxo-OPC6-CoA (R07895, EC 2.3.1.16). Catalysed by acetyl-CoA acyltransferase: LBRM_23_0840, LBRM_31_1840.
  3-Oxo-OPC4-CoA <=> (+)-7-Isojasmonic acid CoA. (+)-7-Isojasmonic acid CoA + Acetyl-CoA <=> CoA + 3-Oxo-OPC4-CoA (R07899, EC 2.3.1.16). Catalysed by acetyl-CoA acyltransferase: LBRM_23_0840, LBRM_31_1840.
  Dolichyl phosphate <=> N-Acetyl-D-glucosaminyldiphosphodolichol. UDP-N-acetyl-alpha-D-glucosamine + Dolichyl phosphate <=> UMP + N-Acetyl-D-glucosaminyldiphosphodolichol (R05969, EC 2.7.8.15). Catalysed by UDP-N-acetylglucosamine--dolichyl-phosphate N-acetylglucosaminephosphotransferase: LBRM_35_4430.
  N-Acetyl-D-glucosaminyldiphosphodolichol <=> N,N'-Chitobiosyldiphosphodolichol. UDP-N-acetyl-D-glucosamine + N-Acetyl-D-glucosaminyldiphosphodolichol <=> UDP + N,N'-Chitobiosyldiphosphodolichol (R05970, EC 2.4.1.141). Catalysed by beta-1,4-N-acetylglucosaminyltransferase: LBRM_30_0610.
  N,N'-Chitobiosyldiphosphodolichol <=> (GlcNAc)2 (Man)1 (PP-Dol)1. GDP-D-mannose + N,N'-Chitobiosyldiphosphodolichol <=> GDP + G00003 (R05972, EC 2.4.1.142). Catalysed by beta-1,4-mannosyltransferase: LBRM_18_0960.
  (GlcNAc)2 (Man)1 (PP-Dol)1 <=> (GlcNAc)2 (Man)2 (PP-Dol)1. GDP-D-mannose + G00003 <=> GDP + G00004 (R05973, EC 2.4.1.132). Catalysed by alpha-1,3/alpha-1,6-mannosyltransferase: LBRM_20_1920.
  (GlcNAc)2 (Man)2 (PP-Dol)1 <=> (GlcNAc)2 (Man)3 (PP-Dol)1. GDP-D-mannose + G00004 <=> GDP + G00005 (R06238, EC 2.4.1.257). Catalysed by alpha-1,3/alpha-1,6-mannosyltransferase: LBRM_20_1920.
  (GlcNAc)2 (Man)3 (PP-Dol)1 <=> (GlcNAc)2 (Man)4 (PP-Dol)1. G00005 + GDP-D-mannose <=> G10526 + GDP (R06127, EC 2.4.1.131). Catalysed by alpha-1,2-mannosyltransferase: LBRM_34_5190.
  (GlcNAc)2 (Man)4 (PP-Dol)1 <=> (GlcNAc)2 (Man)5 (PP-Dol)1. G10526 + GDP-D-mannose <=> G00006 + GDP (R06128, EC 2.4.1.131). Catalysed by alpha-1,2-mannosyltransferase: LBRM_34_5190.
  (GlcNAc)2 (Man)5 (PP-Dol)1 <=> (GlcNAc)2 (Man)6 (PP-Dol)1. Dolichyl phosphate D-mannose + G00006 <=> Dolichyl phosphate + G10595 (R06258, EC 2.4.1.258). Catalysed by alpha-1,3-mannosyltransferase: LBRM_35_2270.
  4-Coumarate <=> p-Coumaroyl-CoA. ATP + 4-Coumarate + CoA <=> AMP + Diphosphate + p-Coumaroyl-CoA (R01616, EC 6.2.1.12). Catalysed by 4-coumarate--CoA ligase: LBRM_19_1280.
  (2S)-Ethylmalonyl-CoA <=> (2R)-Ethylmalonyl-CoA (R09979, EC 5.1.99.1). Catalysed by methylmalonyl-CoA/ethylmalonyl-CoA epimerase: LBRM_26_0040.
  2-Oxoglutarate <=> L-Glutamate. L-Glutamate + NADP+ + H2O <=> 2-Oxoglutarate + Ammonia + NADPH + H+ (R00248, EC 1.4.1.4). Catalysed by glutamate dehydrogenase (NADP+): LBRM_28_3120.
  D-Erythrose 4-phosphate + Glycerone phosphate <=> Sedoheptulose 1,7-bisphosphate. Sedoheptulose 1,7-bisphosphate <=> Glycerone phosphate + D-Erythrose 4-phosphate (R01829, EC 4.1.2.13). Catalysed by fructose-bisphosphate aldolase, class I: LBRM_35_1390.
  7,8-Dihydroneopterin 3'-triphosphate <=> 7,8-Dihydroneopterin. 7,8-Dihydroneopterin 3'-triphosphate + 3 H2O <=> 7,8-Dihydroneopterin + 3 Orthophosphate (R04620, EC 3.1.3.1). Catalysed by alkaline phosphatase D: LBRM_18_1090.
  Dihydropteroate <=> Dihydrofolate. ATP + Dihydropteroate + L-Glutamate <=> ADP + Orthophosphate + Dihydrofolate (R02237, EC 6.3.2.17). Catalysed by folylpolyglutamate synthase: FPGS (LBRM_35_2820).
  Dihydrofolate <=> Tetrahydrofolate. Tetrahydrofolate + NAD+ <=> Dihydrofolate + NADH + H+ (R00936, EC 1.5.1.3). Catalysed by dihydrofolate reductase / thymidylate synthase: LBRM_06_0830.
  Dihydrofolate <=> Tetrahydrofolate. Tetrahydrofolate + NADP+ <=> Dihydrofolate + NADPH + H+ (R00939, EC 1.5.1.3). Catalysed by dihydrofolate reductase / thymidylate synthase: LBRM_06_0830.
  1-(5'-Phosphoribosyl)-5-amino-4-(N-succinocarboxamide)-imidazole <=> 1-(5'-Phosphoribosyl)-5-amino-4-imidazolecarboxamide. 1-(5'-Phosphoribosyl)-5-amino-4-(N-succinocarboxamide)-imidazole <=> Fumarate + 1-(5'-Phosphoribosyl)-5-amino-4-imidazolecarboxamide (R04559, EC 4.3.2.2). Catalysed by adenylosuccinate lyase: LBRM_04_0500.
  3-Methyl-2-oxobutanoic acid <=> L-Valine. L-Valine + 2-Oxoglutarate <=> 3-Methyl-2-oxobutanoic acid + L-Glutamate (R01214, EC 2.6.1.42). Catalysed by branched-chain amino acid aminotransferase: LBRM_27_2210.
  (S)-3-Methyl-2-oxopentanoic acid <=> L-Isoleucine. L-Isoleucine + 2-Oxoglutarate <=> (S)-3-Methyl-2-oxopentanoic acid + L-Glutamate (R02199, EC 2.6.1.42). Catalysed by branched-chain amino acid aminotransferase: LBRM_27_2210.
  5-Oxopentanoate <=> Glutarate. 5-Oxopentanoate + NAD+ + H2O <=> Glutarate + NADH + H+ (R02401, EC 1.2.1.20). Catalysed by succinate-semialdehyde dehydrogenase / glutarate-semialdehyde dehydrogenase: LBRM_35_1950.
  L-Glutamate <=> L-Glutamyl-tRNA(Glu). tRNA(Glu) + L-Glutamate + ATP <=> L-Glutamyl-tRNA(Glu) + Diphosphate + AMP (R05578, EC 6.1.1.17). Catalysed by glutamyl-tRNA synthetase: LBRM_30_3280.
  Coproporphyrinogen III <=> Protoporphyrinogen IX. Coproporphyrinogen III + Oxygen <=> Protoporphyrinogen IX + 2 CO2 + 2 H2O (R03220, EC 1.3.3.3). Catalysed by coproporphyrinogen III oxidase: LBRM_06_1260.
  Protoporphyrinogen IX <=> Protoporphyrin. Protoporphyrinogen IX + 3 Quinone <=> Protoporphyrin + 3 Hydroquinone (R09489, EC 1.3.5.3). Catalysed by menaquinone-dependent protoporphyrinogen oxidase: LBRM_06_1270.
  Protoporphyrin <=> Heme. Protoporphyrin + Fe2+ <=> Heme + 2 H+ (R00310, EC 4.98.1.1). Catalysed by protoporphyrin/coproporphyrin ferrochelatase: LBRM_17_1610.
  Malonyl-[acp] methyl ester <=> 3-Ketoglutaryl-[acp] methyl ester. Malonyl-[acp] methyl ester + Malonyl-[acyl-carrier protein] <=> 3-Ketoglutaryl-[acp] methyl ester + CO2 + Acyl-carrier protein (R10115, EC 2.3.1.179). Catalysed by 3-oxoacyl-[acyl-carrier-protein] synthase II: LBRM_33_3000.
  3-Ketoglutaryl-[acp] methyl ester <=> 3-Hydroxyglutaryl-[acp] methyl ester. 3-Ketoglutaryl-[acp] methyl ester + NADPH + H+ <=> 3-Hydroxyglutaryl-[acp] methyl ester + NADP+ (R10116, EC 1.1.1.100). Catalysed by 3-oxoacyl-[acyl-carrier protein] reductase: LBRM_27_2650.
  Glutaryl-[acp] methyl ester <=> 3-Ketopimeloyl-[acp] methyl ester. Glutaryl-[acp] methyl ester + Malonyl-[acyl-carrier protein] <=> 3-Ketopimeloyl-[acp] methyl ester + CO2 + Acyl-carrier protein (R10119, EC 2.3.1.179). Catalysed by 3-oxoacyl-[acyl-carrier-protein] synthase II: LBRM_33_3000.
  3-Ketopimeloyl-[acp] methyl ester <=> 3-Hydroxypimeloyl-[acp] methyl ester. 3-Ketopimeloyl-[acp] methyl ester + NADPH + H+ <=> 3-Hydroxypimeloyl-[acp] methyl ester + NADP+ (R10120, EC 1.1.1.100). Catalysed by 3-oxoacyl-[acyl-carrier protein] reductase: LBRM_27_2650.
  Riboflavin <=> FMN. ATP + Riboflavin <=> ADP + FMN (R00549, EC 2.7.1.26). Catalysed by riboflavin kinase: LBRM_34_3070.
  FMN <=> FAD. ATP + FMN <=> Diphosphate + FAD (R00161, EC 2.7.7.2). Catalysed by FAD synthetase: LBRM_28_0280.
  1-Phosphatidyl-D-myo-inositol <=> (GlcNAc)1 (Ino-P)1. UDP-N-acetyl-D-glucosamine + 1-Phosphatidyl-D-myo-inositol <=> UDP + G00143 (R05916, EC 2.4.1.198). Catalysed by phosphatidylinositol N-acetylglucosaminyltransferase subunit A: LBRM_33_1940; phosphatidylinositol N-acetylglucosaminyltransferase subunit C: LBRM_35_1900; phosphatidylinositol N-acetylglucosaminyltransferase subunit P: LBRM_35_5000; dolichol phosphate-mannose biosynthesis regulatory protein: LBRM_15_0840.
  (GlcNAc)1 (Ino-P)1 <=> (GlcN)1 (Ino-P)1. G00143 + H2O <=> G00144 + Acetate (R05917, EC 3.5.1.89). Catalysed by N-acetylglucosaminylphosphatidylinositol deacetylase: LBRM_09_0060.
  (GlcN)1 (Ino(acyl)-P)1 <=> (GlcN)1 (Ino(acyl)-P)1 (Man)1. Dolichyl phosphate D-mannose + G00145 <=> Dolichyl phosphate + G00146 (R05919, EC 2.4.1.-). Catalysed by GPI mannosyltransferase 1 subunit M: GPI14 (LBRM_30_1970).
  (GlcN)1 (Ino(acyl)-P)1 (Man)2 (EtN)1 (P)1 <=> (GlcN)1 (Ino(acyl)-P)1 (Man)3 (EtN)1 (P)1. Dolichyl phosphate D-mannose + G00148 <=> Dolichyl phosphate + G00149 (R05922, EC 2.4.1.-). Catalysed by GPI mannosyltransferase 3: GPI10 (LBRM_35_1330).
  (GlcN)1 (Ino(acyl)-P)1 (Man)3 (EtN)1 (P)1 <=> (GlcN)1 (Ino(acyl)-P)1 (Man)3 (EtN)2 (P)2. Phosphatidylethanolamine + G00149 <=> 1,2-Diacyl-sn-glycerol + G13044 (R08107, EC 2.7.-.-). Catalysed by GPI ethanolamine phosphate transferase 3 subunit O: LBRM_24_0340.
  2-Methoxy-6-all-trans-polyprenyl-1,4-benzoquinol <=> 5-Methoxy-2-methyl-3-(all-trans-polyprenyl)benzene-1,4-diol. S-Adenosyl-L-methionine + 2-Methoxy-6-all-trans-polyprenyl-1,4-benzoquinol <=> S-Adenosyl-L-homocysteine + 5-Methoxy-2-methyl-3-(all-trans-polyprenyl)benzene-1,4-diol (R09737, EC 2.1.1.201). Catalysed by 2-methoxy-6-polyprenyl-1,4-benzoquinol methylase: LBRM_35_5610.
  D-Glucuronate <=> L-Gulonate. L-Gulonate + NADP+ <=> D-Glucuronate + NADPH + H+ (R01481, EC 1.1.1.2). Catalysed by alcohol dehydrogenase (NADP+): LBRM_27_2620.
  5-Carboxy-2-pentenoyl-CoA <=> (3S)-3-Hydroxyadipyl-CoA. 5-Carboxy-2-pentenoyl-CoA + H2O <=> (3S)-3-Hydroxyadipyl-CoA (R06942, EC 4.2.1.17). Catalysed by enoyl-CoA hydratase: LBRM_29_2280.
  (3S)-3-Hydroxyadipyl-CoA <=> 3-Oxoadipyl-CoA. (3S)-3-Hydroxyadipyl-CoA + NAD+ <=> 3-Oxoadipyl-CoA + NADH + H+ (R06941, EC 1.1.1.35). Catalysed by 3-hydroxyacyl-CoA dehydrogenase: LBRM_35_1270.
  3-Oxoadipyl-CoA <=> Succinyl-CoA. Succinyl-CoA + Acetyl-CoA <=> CoA + 3-Oxoadipyl-CoA (R00829, EC 2.3.1.16). Catalysed by acetyl-CoA acyltransferase: LBRM_23_0840, LBRM_31_1840.
  Coproporphyrin III <=> Fe-coproporphyrin III. Fe-coproporphyrin III + 2 H+ <=> Coproporphyrin III + Fe2+ (R11329, EC 4.99.1.9). Catalysed by protoporphyrin/coproporphyrin ferrochelatase: LBRM_17_1610.
  3-Hydroxy-L-kynurenine <=> 3-Hydroxyanthranilate. 3-Hydroxy-L-kynurenine + H2O <=> 3-Hydroxyanthranilate + L-Alanine (R02668, EC 3.7.1.3). Catalysed by kynureninase: LBRM_26_2160.
  Nicotinate D-ribonucleotide <=> Deamino-NAD+. ATP + Nicotinate D-ribonucleotide <=> Diphosphate + Deamino-NAD+ (R03005, EC 2.7.7.1, 2.7.7.18). Catalysed by nicotinamide mononucleotide adenylyltransferase: LBRM_17_1470.
  Deamino-NAD+ <=> NAD+. ATP + Deamino-NAD+ + L-Glutamine + H2O <=> AMP + Diphosphate + NAD+ + L-Glutamate (R00257, EC 6.3.5.1). Catalysed by NAD+ synthase (glutamine-hydrolysing): LBRM_32_1840.
  3-Methoxy-4-hydroxy-5-polyprenylbenzoate <=> 2-Polyprenyl-6-methoxyphenol. 3-Methoxy-4-hydroxy-5-polyprenylbenzoate <=> 2-Polyprenyl-6-methoxyphenol + CO2 (R08772, EC 4.1.1.130). Catalysed by 4-hydroxy-3-methoxy-5-polyprenylbenzoate decarboxylase: LBRM_09_1490.
  2-Polyprenyl-3-methyl-6-methoxy-1,4-benzoquinone <=> 2-Polyprenyl-3-methyl-5-hydroxy-6-methoxy-1,4-benzoquinone. 2-Polyprenyl-3-methyl-6-methoxy-1,4-benzoquinone + NADH + Oxygen <=> 2-Polyprenyl-3-methyl-5-hydroxy-6-methoxy-1,4-benzoquinone + NAD+ + H2O (R13408, EC 1.14.13.253). Catalysed by 3-demethoxyubiquinone 3-hydroxylase (NADH): LBRM_29_2320.
  D-Fructose 6-phosphate <=> D-Mannose 6-phosphate. D-Mannose 6-phosphate <=> D-Fructose 6-phosphate (R00772, EC 5.3.1.8). Catalysed by mannose-6-phosphate isomerase: PMI (LBRM_32_1750).
  N-Acetyl-L-citrulline <=> L-Citrulline. N-Acetyl-L-citrulline + H2O <=> Acetate + L-Citrulline (R09107, EC 3.5.1.16). Catalysed by acetylornithine deacetylase: LBRM_07_0280, LBRM_29_1660.
  Acetate <=> Acetyl-CoA. ATP + Acetate + CoA <=> AMP + Diphosphate + Acetyl-CoA (R00235, EC 6.2.1.1). Catalysed by acetyl-CoA synthetase: LBRM_23_0580, LBRM_23_0800.
  L-Gulono-1,4-lactone <=> L-xylo-Hexulonolactone. L-Gulono-1,4-lactone + Oxygen <=> L-xylo-Hexulonolactone + Hydrogen peroxide (R03184, EC 1.1.3.8). Catalysed by L-gulonolactone oxidase: LBRM_17_1490.
  5,10-Methylenetetrahydrofolate <=> 5-Methyltetrahydrofolate. 5-Methyltetrahydrofolate + NAD+ <=> 5,10-Methylenetetrahydrofolate + NADH + H+ (R07168, EC 1.5.1.20). Catalysed by methylenetetrahydrofolate reductase [NAD(P)H]: LBRM_35_6720.
  AMP <=> IMP. AMP + H2O <=> IMP + Ammonia (R00181, EC 3.5.4.6). Catalysed by AMP deaminase: LBRM_32_2780, LBRM_34_4760.
  Adenosine <=> Inosine. Adenosine + H2O <=> Inosine + Ammonia (R01560, EC 3.5.4.4). Catalysed by adenosine deaminase: AAH (LBRM_34_2090).
  L-Tryptophan <=> Tryptamine. L-Tryptophan <=> Tryptamine + CO2 (R00685, EC 4.1.1.105, 4.1.1.28). Catalysed by aromatic-L-amino-acid/L-tryptophan decarboxylase: LBRM_30_2460.
  2-trans,6-trans-Farnesal <=> Farnesoic acid. 2-trans,6-trans-Farnesal + NAD+ + H2O <=> Farnesoic acid + NADH + H+ (R08146, EC 1.2.1.3). Catalysed by aldehyde dehydrogenase (NAD+): LBRM_25_1100, LBRM_30_2880.
  L-Glutamine <=> Carbamoyl phosphate. 2 ATP + L-Glutamine + HCO3- + H2O <=> 2 ADP + Orthophosphate + L-Glutamate + Carbamoyl phosphate (R00575, EC 6.3.5.5). Catalysed by carbamoyl-phosphate synthase: LBRM_16_0600.
  Carbamoyl phosphate <=> N-Carbamoyl-L-aspartate. Carbamoyl phosphate + L-Aspartate <=> Orthophosphate + N-Carbamoyl-L-aspartate (R01397, EC 2.1.3.2). Catalysed by aspartate carbamoyltransferase catalytic subunit: LBRM_16_0560.
  N-Carbamoyl-L-aspartate <=> (S)-Dihydroorotate. (S)-Dihydroorotate + H2O <=> N-Carbamoyl-L-aspartate (R01993, EC 3.5.2.3). Catalysed by dihydroorotase: LBRM_16_0590.
  (S)-Dihydroorotate <=> Orotate. (S)-Dihydroorotate + Fumarate <=> Orotate + Succinate (R01867, EC 1.3.98.1). Catalysed by dihydroorotate dehydrogenase (fumarate): DHODH (LBRM_16_0550).
  Orotate + 5-Phospho-alpha-D-ribose 1-diphosphate <=> Orotidine 5'-phosphate. Orotidine 5'-phosphate + Diphosphate <=> Orotate + 5-Phospho-alpha-D-ribose 1-diphosphate (R01870, EC 2.4.2.10). Catalysed by uridine monophosphate synthetase: LBRM_16_0570.
  Orotidine 5'-phosphate <=> UMP. Orotidine 5'-phosphate <=> UMP + CO2 (R00965, EC 4.1.1.23). Catalysed by uridine monophosphate synthetase: LBRM_16_0570.
  L-Tyrosine <=> Tyramine. L-Tyrosine <=> Tyramine + CO2 (R00736, EC 4.1.1.28). Catalysed by aromatic-L-amino-acid/L-tryptophan decarboxylase: LBRM_30_2460.
  Ammonia <=> L-Glutamine. ATP + L-Glutamate + Ammonia <=> ADP + Orthophosphate + L-Glutamine (R00253, EC 6.3.1.2). Catalysed by glutamine synthetase: LBRM_06_0350.
  (2R)-3-Sulfolactate <=> 3-Sulfopyruvate. (2R)-3-Sulfolactate + NAD+ <=> 3-Sulfopyruvate + NADH + H+ (R07136, EC 1.1.1.37). Catalysed by malate dehydrogenase: cMDH; malate dehydrogenase: LBRM_19_1020, mMDH, LBRM_20_0020, LBRM_20_0030, LBRM_20_0040.
  N-Acetylornithine <=> L-Ornithine. N-Acetylornithine + H2O <=> Acetate + L-Ornithine (R00669, EC 3.5.1.16). Catalysed by acetylornithine deacetylase: LBRM_07_0280, LBRM_29_1660.
  L-Tyrosine <=> 3-(4-Hydroxyphenyl)pyruvate. L-Tyrosine + 2-Oxoglutarate <=> 3-(4-Hydroxyphenyl)pyruvate + L-Glutamate (R00734, EC 2.6.1.1, 2.6.1.5). Catalysed by tyrosine aminotransferase: TAT; aspartate aminotransferase, cytoplasmic: LBRM_34_0810; aspartate aminotransferase, mitochondrial: LBRM_24_0370.
  3-Hydroxypropionyl-CoA <=> 3-Hydroxypropanoate. 3-Hydroxypropanoate + CoA <=> 3-Hydroxypropionyl-CoA + H2O (R03158, EC 3.1.2.4). Catalysed by 3-hydroxyisobutyryl-CoA hydrolase: LBRM_32_3900, LBRM_32_3910, LBRM_32_3920.
  O-Phospho-L-homoserine <=> L-Threonine. O-Phospho-L-homoserine + H2O <=> L-Threonine + Orthophosphate (R01466, EC 4.2.3.1). Catalysed by threonine synthase: LBRM_14_0350.
  3-Aminopropanal <=> beta-Alanine. 3-Aminopropanal + NAD+ + H2O <=> beta-Alanine + NADH + H+ (R00904, EC 1.2.1.3). Catalysed by aldehyde dehydrogenase (NAD+): LBRM_25_1100, LBRM_30_2880.
  N-Acetyl-alpha-D-galactosamine 1-phosphate <=> UDP-N-acetyl-D-galactosamine. UTP + N-Acetyl-alpha-D-galactosamine 1-phosphate <=> Diphosphate + UDP-N-acetyl-D-galactosamine (R10183, EC 2.7.7.83). Catalysed by UDP-N-acetylglucosamine/UDP-N-acetylgalactosamine diphosphorylase: LBRM_33_2790.
  Glycerone <=> Glycerone phosphate. ATP + Glycerone <=> ADP + Glycerone phosphate (R01011, EC 2.7.1.29). Catalysed by triose/dihydroxyacetone kinase / FAD-AMP lyase (cyclizing): LBRM_10_0420.
  N4-Acetylaminobutanal <=> 4-Acetamidobutanoate. N4-Acetylaminobutanal + NAD+ + H2O <=> 4-Acetamidobutanoate + NADH + H+ (R05050, EC 1.2.1.3). Catalysed by aldehyde dehydrogenase (NAD+): LBRM_25_1100, LBRM_30_2880.
  5-Hydroxy-L-tryptophan <=> Serotonin. 5-Hydroxy-L-tryptophan <=> Serotonin + CO2 (R02701, EC 4.1.1.28). Catalysed by aromatic-L-amino-acid/L-tryptophan decarboxylase: LBRM_30_2460.
  3,4-Dihydroxy-L-phenylalanine <=> Dopamine. 3,4-Dihydroxy-L-phenylalanine <=> Dopamine + CO2 (R02080, EC 4.1.1.28). Catalysed by aromatic-L-amino-acid/L-tryptophan decarboxylase: LBRM_30_2460.
  2,5-Dioxopentanoate <=> 2-Oxoglutarate. 2,5-Dioxopentanoate + NADP+ + H2O <=> 2-Oxoglutarate + NADPH + H+ (R00264, EC 1.2.1.3). Catalysed by aldehyde dehydrogenase (NAD+): LBRM_25_1100, LBRM_30_2880.
  (S)-1-Pyrroline-5-carboxylate <=> L-Proline. L-Proline + NAD+ <=> (S)-1-Pyrroline-5-carboxylate + NADH + H+ (R01248, EC 1.5.1.2). Catalysed by pyrroline-5-carboxylate reductase: LBRM_13_1540.
  Guanine <=> Xanthine. Guanine + H2O <=> Xanthine + Ammonia (R01676, EC 3.5.4.3). Catalysed by guanine deaminase: LBRM_29_0910.
  3-Phospho-D-glycerate <=> 3-Phosphonooxypyruvate. 3-Phospho-D-glycerate + NAD+ <=> 3-Phosphonooxypyruvate + NADH + H+ (R01513, EC 1.1.1.95). Catalysed by D-3-phosphoglycerate dehydrogenase / 2-oxoglutarate reductase: LBRM_03_0050.
  Phenylpyruvate <=> L-Phenylalanine. L-Phenylalanine + 2-Oxoglutarate <=> Phenylpyruvate + L-Glutamate (R00694, EC 2.6.1.1, 2.6.1.5). Catalysed by tyrosine aminotransferase: TAT; aspartate aminotransferase, cytoplasmic: LBRM_34_0810; aspartate aminotransferase, mitochondrial: LBRM_24_0370.
  Succinate semialdehyde <=> Succinate. Succinate semialdehyde + NAD+ + H2O <=> Succinate + NADH + H+ (R00713, EC 1.2.1.16). Catalysed by succinate-semialdehyde dehydrogenase / glutarate-semialdehyde dehydrogenase: LBRM_35_1950.
  Succinate semialdehyde <=> Succinate. Succinate semialdehyde + NADP+ + H2O <=> Succinate + NADPH + H+ (R00714, EC 1.2.1.16, 1.2.1.79). Catalysed by succinate-semialdehyde dehydrogenase / glutarate-semialdehyde dehydrogenase: LBRM_35_1950.
  1-Acylglycerol <=> Glycerol. 1-Acylglycerol + H2O <=> Glycerol + Fatty acid (R01351, EC 3.1.1.23). Catalysed by acylglycerol lipase: LBRM_31_1340.
  D-Glucuronate 1-phosphate <=> UDP-glucuronate. UTP + D-Glucuronate 1-phosphate <=> Diphosphate + UDP-glucuronate (R01381, EC 2.7.7.64). Catalysed by UDP-sugar pyrophosphorylase: USP.
  O-Acetyl-L-serine + Hydrogen sulfide <=> L-Cysteine. O-Acetyl-L-serine + Hydrogen sulfide <=> L-Cysteine + Acetate (R00897, EC 2.5.1.47). Catalysed by cysteine synthase: LBRM_35_3820.
  Sphingosine 1-phosphate <=> Ethanolamine phosphate. Sphingosine 1-phosphate <=> Ethanolamine phosphate + Hexadecenal (R06516, EC 4.1.2.27). Catalysed by sphinganine-1-phosphate aldolase: LBRM_30_2300.
  D-Glucose 1-phosphate <=> D-Glucose 6-phosphate (R08639, EC 5.4.2.2). Catalysed by phosphoglucomutase: LBRM_20_3380, LBRM_21_0700.
  beta-L-Arabinose 1-phosphate <=> UDP-L-arabinose. UTP + beta-L-Arabinose 1-phosphate <=> Diphosphate + UDP-L-arabinose (R03077, EC 2.7.7.64). Catalysed by UDP-sugar pyrophosphorylase: USP.
  Hexadecanoic acid <=> Palmitoyl-CoA. ATP + Hexadecanoic acid + CoA <=> AMP + Palmitoyl-CoA + Diphosphate (R01280, EC 6.2.1.3). Catalysed by long-chain-fatty-acid---CoA ligase: LBRM_01_0520, LBRM_01_0540, LBRM_01_0550, LBRM_01_0560, LBRM_03_0240, LBRM_13_0240.
  Ubiquinone + NADH + H+ => Ubiquinol + NAD+. Ubiquinone + NADH + H+ + 4 H+ <=> Ubiquinol + NAD+ + 4 H+ (R11945, EC 7.1.1.2). Catalysed by NADH dehydrogenase (ubiquinone) Fe-S protein 1: LBRM_18_1520; NADH dehydrogenase (ubiquinone) Fe-S protein 7: LBRM_27_0820; NADH dehydrogenase (ubiquinone) flavoprotein 1: LBRM_05_0980; NADH dehydrogenase (ubiquinone) flavoprotein 2: LBRM_17_0250.
  Ubiquinone + Succinate <=> Ubiquinol + Fumarate (R13223, EC 1.3.5.1). Catalysed by succinate dehydrogenase (ubiquinone) flavoprotein subunit: LBRM_24_1690.
  D-Ribose 5-phosphate <=> 5-Phospho-alpha-D-ribose 1-diphosphate. ATP + D-Ribose 5-phosphate <=> AMP + 5-Phospho-alpha-D-ribose 1-diphosphate (R01049, EC 2.7.6.1). Catalysed by ribose-phosphate pyrophosphokinase: LBRM_08_0540, LBRM_08_0900, LBRM_33_2210, LBRM_35_5650.
  (Glc)3 (GlcNAc)2 (Man)9 (PP-Dol)1 + Protein asparagine <=> Dolichyl diphosphate + (Glc)3 (GlcNAc)2 (Man)9 (Asn)1. Protein asparagine + G00008 <=> Dolichyl diphosphate + G00009 (R05976, EC 2.4.99.18). Catalysed by dolichyl-diphosphooligosaccharide---protein glycosyltransferase: LBRM_27_0430, LBRM_34_1050, LBRM_34_1060, LBRM_34_1070.
  2-Oxoadipate <=> Glutaryl-CoA. 2-Oxoadipate + CoA + NAD+ <=> Glutaryl-CoA + CO2 + NADH + H+ (R01933, EC 1.2.1.-). Catalysed by dihydrolipoyl dehydrogenase: LBRM_31_0230, LBRM_31_2980, LBRM_31_2990, LBRM_32_3600; 2-oxoglutarate dehydrogenase E2 component (dihydrolipoamide succinyltransferase): LBRM_28_2620.
  Malonyl-[acyl-carrier protein] + Hexadecanoyl-[acp] <=> 3-Oxostearoyl-[acp]. Hexadecanoyl-[acp] + Malonyl-[acyl-carrier protein] <=> 3-Oxostearoyl-[acp] + Acyl-carrier protein + CO2 (R07762, EC 2.3.1.179, 2.3.1.199). Catalysed by 3-oxoacyl-[acyl-carrier-protein] synthase II: LBRM_33_3000; elongation of very long chain fatty acids protein 6: LBRM_14_0630, LBRM_14_0650, LBRM_14_0670, LBRM_14_0690, LBRM_14_0720.
  3-Oxostearoyl-[acp] <=> (3R)-3-Hydroxyoctadecanoyl-[acyl-carrier protein]. 3-Oxostearoyl-[acp] + NADPH + H+ <=> (3R)-3-Hydroxyoctadecanoyl-[acyl-carrier protein] + NADP+ (R07763, EC 1.1.1.100). Catalysed by 3-oxoacyl-[acyl-carrier protein] reductase: LBRM_27_2650.
  (2E)-Octadecenoyl-[acp] <=> Octadecanoyl-[acyl-carrier protein]. (2E)-Octadecenoyl-[acp] + NADH + H+ <=> Octadecanoyl-[acyl-carrier protein] + NAD+ (R07765, EC 1.3.1.9). Catalysed by enoyl-[acyl-carrier protein] reductase II: LBRM_20_0540, LBRM_21_1500.
  Octanoic acid <=> [Lipoyl-carrier protein E2]-N6-octanoyl-L-lysine. ATP + Octanoic acid + Lipoyl-carrier protein E2 <=> [Lipoyl-carrier protein E2]-N6-octanoyl-L-lysine + AMP + Diphosphate (R12429, EC 6.3.1.20). Catalysed by lipoate---protein ligase: LBRM_07_1130.
  CoA <=> Acyl-carrier protein. CoA + Apo-[acyl-carrier protein] <=> Adenosine 3',5'-bisphosphate + Acyl-carrier protein (R01625, EC 2.7.8.-). Catalysed by 4'-phosphopantetheinyl transferase: LBRM_20_5010.
  Acetyl-CoA <=> Malonyl-CoA. Malonyl-CoA <=> Acetyl-CoA + CO2 (R00233, EC 4.1.1.9). Catalysed by malonyl-CoA decarboxylase: LBRM_07_0810.
  Malonyl-CoA <=> Very-long-chain 3-oxoacyl-CoA. Very-long-chain acyl-CoA + Malonyl-CoA <=> Very-long-chain 3-oxoacyl-CoA + CO2 + CoA (R10825, EC 2.3.1.199). Catalysed by elongation of very long chain fatty acids protein 6: LBRM_14_0630, LBRM_14_0650, LBRM_14_0670, LBRM_14_0690, LBRM_14_0720; elongation of very long chain fatty acids protein 4: LBRM_32_1310.
  Acetoacetyl-CoA <=> Acetoacetate. Succinyl-CoA + Acetoacetate <=> Succinate + Acetoacetyl-CoA (R00410, EC 2.8.3.5). Catalysed by 3-oxoacid CoA-transferase: LBRM_33_2630.
  Episterol <=> 5,7,24(28)-Ergostatrienol. Episterol + 2 Ferrocytochrome b5 + Oxygen + 2 H+ <=> 5,7,24(28)-Ergostatrienol + 2 Ferricytochrome b5 + 2 H2O (R07505). Catalysed by Delta7-sterol 5-desaturase: LBRM_23_1420.
  Carnosine <=> beta-Alanyl-N(pi)-methyl-L-histidine. S-Adenosyl-L-methionine + Carnosine <=> S-Adenosyl-L-homocysteine + beta-Alanyl-N(pi)-methyl-L-histidine (R02144, EC 2.1.1.22). Catalysed by carnosine N-methyltransferase: LBRM_20_0990.
  Propanoyl-CoA <=> 2-Methylacetoacetyl-CoA. Propanoyl-CoA + Acetyl-CoA <=> CoA + 2-Methylacetoacetyl-CoA (R00927, EC 2.3.1.16). Catalysed by acetyl-CoA acyltransferase: LBRM_23_0840, LBRM_31_1840.
  Propanoyl-CoA <=> Enzyme N6-(S-propyldihydrolipoyl)lysine. Propanoyl-CoA + Enzyme N6-(dihydrolipoyl)lysine <=> CoA + Enzyme N6-(S-propyldihydrolipoyl)lysine (R10998, EC 2.3.1.168). Catalysed by 2-oxoisovalerate dehydrogenase E2 component (dihydrolipoyl transacylase): LBRM_05_0180.
  L-Glutamate <=> L-Glutamine. L-Glutamine + H2O <=> L-Glutamate + Ammonia (R00256, EC 6.3.5.5). Catalysed by carbamoyl-phosphate synthase: LBRM_16_0600.
  2-Oxoglutaramate <=> 2-Oxoglutarate. 2-Oxoglutaramate + H2O <=> 2-Oxoglutarate + Ammonia (R00269, EC 3.5.1.3). Catalysed by omega-amidase: LBRM_26_2200.
  L-Glutamate <=> (S)-1-Pyrroline-5-carboxylate. (S)-1-Pyrroline-5-carboxylate + NAD+ + 2 H2O <=> L-Glutamate + NADH + H+ (R00707, EC 1.2.1.88). Catalysed by 1-pyrroline-5-carboxylate dehydrogenase: LBRM_03_0210.
  2-Oxoglutarate <=> L-Glutamate. L-Glutamate + NAD+ + H2O <=> 2-Oxoglutarate + Ammonia + NADH + H+ (R00243, EC 1.4.1.2). Catalysed by glutamate dehydrogenase: GDH (LBRM_15_1050).
  (4R)-4-Hydroxy-2-oxoglutarate <=> L-erythro-4-Hydroxyglutamate. L-erythro-4-Hydroxyglutamate + 2-Oxoglutarate <=> (4R)-4-Hydroxy-2-oxoglutarate + L-Glutamate (R05052, EC 2.6.1.1). Catalysed by aspartate aminotransferase, cytoplasmic: LBRM_34_0810; aspartate aminotransferase, mitochondrial: LBRM_24_0370.
  L-erythro-4-Hydroxyglutamate <=> L-1-Pyrroline-3-hydroxy-5-carboxylate. L-1-Pyrroline-3-hydroxy-5-carboxylate + NAD+ + 2 H2O <=> L-erythro-4-Hydroxyglutamate + NADH + H+ (R04444, EC 1.2.1.88). Catalysed by 1-pyrroline-5-carboxylate dehydrogenase: LBRM_03_0210.
  L-erythro-4-Hydroxyglutamate <=> L-1-Pyrroline-3-hydroxy-5-carboxylate. L-1-Pyrroline-3-hydroxy-5-carboxylate + NADP+ + 2 H2O <=> L-erythro-4-Hydroxyglutamate + NADPH + H+ (R04445, EC 1.2.1.88). Catalysed by 1-pyrroline-5-carboxylate dehydrogenase: LBRM_03_0210.
  L-erythro-4-Hydroxyglutamate <=> L-4-Hydroxyglutamate semialdehyde. L-erythro-4-Hydroxyglutamate + NADH + H+ <=> L-4-Hydroxyglutamate semialdehyde + NAD+ + H2O (R05051, EC 1.2.1.88). Catalysed by 1-pyrroline-5-carboxylate dehydrogenase: LBRM_03_0210.
